SRR9220376.asm1 (Gibbons-Lab/2021_microbiome_course_data): Exchange and demand reactions
Organism: an organism or community that the file does not name
246 reactions.

Boundary reactions, cytosol, leaves the system: 2-Octaprenyl-6-hydroxyphenol; P-Cresol; Aminoacetaldehyde; Lipoate (protein bound); (2R,4S)-2-methyl-2,3,3,4-tetrahydroxytetrahydrofuran.

Boundary reactions, extracellular space, both ways: (R)-Propane-1,2-diol; (S)-Propane-1,2-diol; 2,5-diketo-D-gluconate; 2-Dehydro-3-deoxy-D-gluconate; N 2 methyl 3 5 dinitrophenyl 4 methyl 3 5 dinitroaniline; 2 methylpropanoic acid; 2-Phosphoglycolate; 3,4-Dihydroxybenzoate; N N bis 3 5 dinitrotolyl amine; 3 AMP; 3 CMP; Guanosine 3 phosphate; 3 methylbutanoic acid; 3-Oxoadipate; 3 UMP; 4-Aminobutanoate; 4-Amino-5-hydroxymethyl-2-methylpyrimidine; 4-Hydroxy-benzyl alcohol; 4-Hydroxybenzoate; Trans 4 Hydroxy L proline; 4 Oxopentanoate; 5-Dehydro-D-gluconate; 5'-deoxyribose; L-alanine-L-glutamate; Alpha L Arabinan; L-Cysteate; 3 Hydroxy 4Z decenic acid; 3 hydroxyoctanoic acid; 3 Hydroxypentanoic acid; D-Arabitol; L Arabinitol; Acetoacetate; Acetaldehyde; N-Acetyl-D-glucosamine; N-Acetyl-D-mannosamine; N-Acetylneuraminate; R Acetoin; Acetamide; Adenine; 2-Oxoglutarate; Beta-Alanine; Ala L asp L; Ala L glu L; D-Alanine; L-Alanine; D-Alanyl-D-alanine; AMP; N-Acetyl-D-glucosamine(anhydrous)N-Acetylmuramic acid; L-Arabinose; Alpha-L-Arabinan (3 subunits); Arbutin 6-phosphate; Arbutin; L-Arginine; L-Ascorbate; L-Asparagine; L-Aspartate; Biotin; Benzoate; Benzaldehyde; Benzyl alcohol; Calcium; Cellobiose; Cys Gly; Choline; N,N'-diacetylchitobiose; Citrate; Chloride; CMP; CO2; Carbon monoxide; Coenzyme A; Co2+; Creatine cytosol; L-Carnitine; Creatinine; Cytosine; Copper; L-Cysteine; Dextrin; Deoxyribose; 1-deoxy-D-xylulose; Enterochelin; Ethanolamine; Fe2+; Iron (Fe3+); Fe(III)dicitrate; Ferrypyoverdine P putida KT2440 specific; Fe-enterobactin; Folate; D-Fructose; L-fuculose; D-Glucose 1-phosphate; Sn-Glycero-3-phosphocholine; Sn-Glycero-3-phosphoethanolamine; Glycerophosphoglycerol; Sn-Glycero-3-phospho-1-inositol; Glycerophosphoserine; Beta D-Galactose; D-Galactose; Galactitol; D-Glucosamine; Glycolaldehyde; D-Glucose; Alpha D-glucose; D Gluconate; D-Gluconate; L-Glutamine; L-Glutamate; Beta-1,3/1,4-glucan (Barley, n=4, Glc beta1->3,4 Glc); Beta-1,3/1,4-glucan (Barley, n=6, Glc beta1->3,4 Glc); Glutarate; Gly asn L; Gly asp L; Glycine; Gly glu L; Gly pro L C7H12N2O3; D-Glyceraldehyde; Glycine betaine; Glycerol 2-phosphate; Glycerol 3-phosphate; Glycerol; Glycolate; GMP; Guanosine; Reduced glutathione; Guanine; H2O; Hydrogen sulfide; H+; Bicarbonate; L-Histidine; Hexanoate (n-C6:0); Hypoxanthine; Isobutanol; L-Idonate; L-Isoleucine; Myo-Inositol; Iron bound extracellular staphyloferrin A; Iron bound extracellular staphyloferrin B; Potassium; Lactose; L-Leucine; Lipoate; Laminaribiose; L-Lysine; D-Malate; L-Malate; Maltose; Maltoheptaose; Maltohexaose.

Boundary reactions, extracellular space, both ways: Maltotriose; Maltotetraose; D-Mannose; Mannobiose (beta-1,4); Melibiose; Methanol; Met L ala L C8H16N2O3S; D-Methionine; L-Methionine; L methionine R oxide; L Methionine S oxide; L-methionine-R-sulfoxide; L-Methionine Sulfoxide; Magnesium; S-Methyl-L-methionine; Manganese; D-Mannitol; Molybdate; Methanesulfonate; Ammonium; NMN; Nitrite; Nitrate; O2; Octadecenoate (n-C18:1); Ornithine; Phenylacetaldehyde; Phenylethyl alcohol; Phenethylamine; L-Phenylalanine; Protoheme; Phosphate; (R)-Pantothenate; Propionate (n-C3:0); Propanoyl phosphate; Diphosphate; Phosphonate; L-Proline; Proline-histidine-glutamine tripeptide; O-Phospho-L-serine; Putrescine; Pyoverdine P putida specific; Pyruvate; Alpha-D-Ribose 5-phosphate; Raffinose; Ribitol; D-Ribose; Riboflavin C17H20N4O6; L-Rhamnose; Sulfur; Salmochelin-S4; Salmochelin-S4-Fe-III; D-Sorbitol; Selenate; D-Serine; L-Serine; Serine-glutamine-glycine tripeptide; Shikimate; Selenite; Sulfite; Sulfate; Spermidine; Staphyloferrin A; Staphyloferrin B; Succinate; Sucrose; L-tartrate; Taurine; Tetrathionate; Thiamin; L-Threonine; L-Threonine O-3-phosphate; 2 4 6 Trinitrotoluene; Trehalose; L-Tryptophan; Thiosulfate; L-Tyrosine; Undecaprenyl diphosphate; Undecaprenyl phosphate; UMP; Uracil; Urate; Urea; Uridine; L-Valine; Xanthine; Xylotriose; D-Xylose; Xylan (4 backbone units, 1 glcur side chain); Xylobiose; Zinc.